Reactions with no subsystem in Peptostreptococcus anaerobius VPI 4330 DSM 2949
Subsystem of EMBL GEMs Peptostreptococcus anaerobius VPI 4330 DSM 2949, a genome-scale metabolic model of Peptostreptococcus anaerobius VPI 4330 DSM 2949. It holds 11 reactions and 8 genes.

1. Alcohol dehydrogenase (butanol) NADP depnedent, EC 1.1.1, 1.1.1.-, 1.1.1.1
   NADP+ + Butanol => Butanal + H+ + NADPH  (cytosol)

2. Cysteine lyase (nadph)
   L-Cysteine + H+ + NADPH => L-Alanine + Hydrogen sulfide + NADP+  (cytosol)
   Genes: WP_002845366.1

3. Biomass reaction
   0.000215957 10-Formyltetrahydrofolate + 0.497466 L-Alanine + 0.000215957 S-Adenosyl-L-methionine + 0.286451 L-Arginine + 0.233442 L-Asparagine + 0.233442 L-Aspartate + 52.4155 ATP + 0.00504062 Calcium + 0.00504062 Chloride + 0.000557809 CoA + 9.68419e-05 Co2+ + 0.129292 CTP + 0.000686609 Cu2+ + 0.0886878 L-Cysteine + 0.0253397 DATP + 0.0261638 DCTP + 0.0261638 DGTP + 0.0253397 DTTP + 0.000215957 FAD + 0.00650293 Fe2+ + 0.00756142 Fe3+ + 0.254849 L-Glutamine + 0.254849 L-Glutamate + 0.59329 Glycine + 0.208303 GTP + 47.0666 H2O + 0.0917461 L-Histidine + 0.281354 L-Isoleucine + 0.189029 Potassium + 0.436303 L-Leucine + 0.332324 L-Lysine + 0.148832 L-Methionine + 0.00840103 Magnesium + 0.000215957 5,10-Methylenetetrahydrofolate + 0.000669178 Mn2+ + 9.68419e-05 Menaquinol 8 + 0.00177318 NAD+ + 0.000432883 NADP+ + 0.179414 L-Phenylalanine + 0.214074 L-Proline + 0.000215957 Pyridoxal 5'-phosphate + 0.000215957 Riboflavin + 0.208977 L-Serine + 0.004201 Sulfate + 0.000215957 5,6,7,8-Tetrahydrofolate + 0.000215957 Thiamine diphosphate + 0.245675 L-Threonine + 0.0550478 L-Tryptophan + 0.133541 L-Tyrosine + 0.0968419 Undecaprenyl-diphospho-N-acetylmuramoyl-(N-acetylglucosamine)-L-ala-D-glu-meso-2,6-diaminopimeloyl-D-ala-D-ala + 0.139553 UTP + 0.409798 L-Valine + 0.000330231 Zinc => 52.2462 ADP + 52.2462 H+ + 52.242 Phosphate + 0.749462 Diphosphate  (cytosol)

4. NAD(P)H-flavin oxidoreductase, EC 1.5.1.39
   Reduced FMN + NADP+ => FMN + H+ + NADPH  (cytosol)
   Genes: WP_002846362.1

5. IMP cyclohydrolase, EC 3.5.4.10
   5-Formamido-1-(5-phospho-D-ribosyl)imidazole-4-carboxamide => H2O + IMP  (cytosol)
   Genes: WP_002846731.1

6. KDOCT, EC 2.7.7.38
   CTP + 3-Deoxy-D-manno-2-octulosonate => CMP-3-deoxy-D-manno-octulosonate + Diphosphate  (cytosol)

7. Nicotinate phosphoribosyltransferase
   Nicotinate D-ribonucleotide + Diphosphate <=> H+ + Nicotinate + 5-Phospho-alpha-D-ribose 1-diphosphate  (cytosol)

8. NADH oxidase, EC 1.6.3.3
   H+ + NADH + O2 => Hydrogen peroxide + NAD+  (cytosol)
   Genes: WP_002845556.1 and WP_002845557.1

9. Phosphoglycerate mutase, EC 5.4.2.12
   3-Phospho-D-glycerate <=> D-Glycerate 2-phosphate  (cytosol)
   Genes: WP_002846390.1

10. Ferredoxin : nadp reductase
   H+ + NADH + 2 NADP+ + Ferredoxin (reduced form 4:2) => NAD+ + 2 NADPH + Ferredoxin (oxidized form 4:2)  (cytosol)
   Genes: WP_002844903.1

11. Pyruvate synthase
   CoA + Pyruvate + Ferredoxin (oxidized form 4:2) <=> Acetyl-CoA + CO2 + H+ + Ferredoxin (reduced form 4:2)  (cytosol)
   Genes: WP_002844772.1

Genes: WP_002845366.1, WP_002846362.1, WP_002844903.1, WP_002846731.1, WP_002845556.1, WP_002845557.1, WP_002846390.1, WP_002844772.1